AGORA2 Bacillus cereus ISP2954: Benzoate degradation
Organism: Bacillus cereus ISP2954
3 reactions and 3 genes.

- 2-Hydroxymuconate <=> 4-Oxalocrotonate in the cytosol. 4-oxalocrotonate tautomerase (EC 5.3.2.6), encoded by IGU_RS30210.
- cis-1,2-dihydroxycyclohexa-3,5-diene-1-carboxylate + NAD+ => Catechol + CO2 + H+ + NADH in the cytosol. 1,2-dihydrodihydroxybenzoate dehydrogenase (EC 1.3.1.25), encoded by WP_001048428.1.
- 2-Carboxy-2,5-dihydro-5-oxofuran-2-acetate + H+ => 5-Oxo-4,5-dihydrofuran-2-acetate + CO2 in the cytosol. 4-carboxymuconolactone decarboxylase (EC 4.1.1.44), encoded by WP_000536700.1.

Genes: IGU_RS30210, WP_001048428.1, WP_000536700.1